Cardiolipin Biosynthesis CL(15:0/17:0/i-20:0/22:0) (SMP0205098)

Organism: Homo sapiens
Category: Metabolite Pathway / Metabolic

Description
Cardiolipin (CL) is an important component of the inner mitochondrial membrane where it constitutes about 20% of the total lipid composition. It is essential for the optimal function of numerous enzymes that are involved in mitochondrial energy metabolism (Wikipedia). Cardiolipin biosynthesis occurs mainly in the mitochondria, but there also exists an alternative synthesis route for CDP-diacylglycerol that takes place in the endoplasmic reticulum. This second route may supplement this pathway. All membrane-localized enzymes are coloured dark green in the image. First, dihydroxyacetone phosphate (or glycerone phosphate) from glycolysis is used by the cytosolic enzyme glycerol-3-phosphate dehydrogenase [NAD(+)] to synthesize sn-glycerol 3-phosphate. Second, the mitochondrial outer membrane enzyme glycerol-3-phosphate acyltransferase esterifies an acyl-group to the sn-1 position of sn-glycerol 3-phosphate to form 1-acyl-sn-glycerol 3-phosphate (lysophosphatidic acid or LPA). Third, the enzyme 1-acyl-sn-glycerol-3-phosphate acyltransferase converts LPA into phosphatidic acid (PA or 1,2-diacyl-sn-glycerol 3-phosphate) by esterifying an acyl-group to the sn-2 position of the glycerol backbone. PA is then transferred to the inner mitochondrial membrane to continue cardiolipin synthesis. Fourth, magnesium-dependent phosphatidate cytidylyltransferase catalyzes the conversion of PA into CDP-diacylglycerol. Fifth, CDP-diacylglycerol--glycerol-3-phosphate 3-phosphatidyltransferase synthesizes phosphatidylglycerophosphate (PGP). Sixth, phosphatidylglycerophosphatase and protein-tyrosine phosphatase dephosphorylates PGP to form phosphatidylglycerol (PG). Last, cardiolipin synthase catalyzes the synthesis of cardiolipin by transferring a phosphatidyl group from a second CDP-diacylglycerol to PG. It requires a divalent metal cation cofactor.

References
PMID 16678169, PMID 21173190, PMID 22409430, PMID 16460752, PMID 24549054, PMID 7772607, PMID 14702039, PMID 17974005